Pentose and glucuronate interconversions in an organism or community that the file does not name
Subsystem of SRR9206208.asm1 (Gibbons-Lab/2021_microbiome_course_data), a genome-scale metabolic model of an organism or community that the file does not name. It holds 3 reactions and 3 genes.
The model file names no subsystems; reactions are grouped by the subsystem or pathway that their identifiers have in BiGG, VMH, KEGG or MetaCyc, so a group may be only a fragment of its pathway.

reaction | equation | compartment | EC | gene rule | PMID
Alpha-N-arabinofuranosidase | Alpha-L-Arabinan (3 subunits) + 2 H2O → 3 L-Arabinose | extracellular space | - | k141_76_68 | -
Arabinose reductase | L-Arabinose + H+ + NADPH → L Arabinitol + NADP+ | cytosol | 1.1.1.2, 1.1.1.21 | k141_88_105 | -
D-ribulokinase (D-ribulose) | ATP + D-Ribulose → ADP + H+ + D-Ribulose 5-phosphate | cytosol | 2.7.1.16, 2.7.1.47 | k141_102_61 | -